AGORA2 Staphylococcus aureus subsp aureus 68 397: Fatty acid oxidation
Organism: Staphylococcus aureus subsp aureus 68 397
9 reactions and 8 genes.

- Acetyl-CoA + Butanoyl-CoA <=> 3-Oxohexanoyl-CoA + CoA in the cytosol. acetyl-CoA C-acyltransferase (butanoyl-CoA) (r) (EC 2.3.1.16), encoded by (SACG_RS07990 or SACG_RS09560 or SACG_RS08625) or (SACG_RS08625 or SACG_RS09560). MetaNetX MNXR343.
- Acetyl-CoA + Hexanoyl-CoA (n-C6:0CoA) <=> 3-Oxooctanoyl-CoA + CoA in the cytosol. acetyl-CoA C-acyltransferase (hexanoyl-CoA) (r) (EC 2.3.1.16), encoded by SACG_RS07990 or SACG_RS09560 or SACG_RS08625. MetaNetX MNXR344.
- Acetyl-CoA + Octanoyl-CoA (n-C8:0CoA) <=> 3-Oxodecanoyl-CoA + CoA in the cytosol. acetyl-CoA C-acyltransferase (octanoyl-CoA) (r) (EC 2.3.1.16), encoded by SACG_RS09560 or SACG_RS07990 or SACG_RS08625. MetaNetX MNXR345.
- Acetyl-CoA + Decanoyl-CoA (n-C10:0CoA) <=> 3-Oxododecanoyl-CoA + CoA in the cytosol. acetyl-CoA C-acyltransferase (decanoyl-CoA) (r) (EC 2.3.1.16), encoded by SACG_RS07990 or SACG_RS09560 or SACG_RS08625. MetaNetX MNXR346.
- Acetyl-CoA + Dodecanoyl-CoA (n-C12:0CoA) <=> 3-Oxotetradecanoyl-CoA + CoA in the cytosol. acetyl-CoA C-acyltransferase (dodecanoyl-CoA) (r) (EC 2.3.1.16), encoded by SACG_RS08625 or SACG_RS09560 or SACG_RS07990. MetaNetX MNXR347.
- Acetyl-CoA + Tetradecanoyl-CoA (n-C14:0CoA) <=> 3-oxopalmitoyl-CoA(4-) + CoA in the cytosol. acetyl-CoA C-acyltransferase (tetradecanoyl-CoA) (r) (EC 2.3.1.16), encoded by SACG_RS08625 or SACG_RS09560 or SACG_RS07990. MetaNetX MNXR348.
- Acetyl-CoA + ATP + Bicarbonate => ADP + H+ + Malonyl-CoA + phosphate in the cytosol. Acetyl Coenzyme A Carboxylase (EC 6.4.1.2), encoded by SACG_RS14620 or SACG_RS14625. Rhea 11311; KEGG R00742; MetaNetX MNXR95219.
- acyl carrier protein + Malonyl-CoA <=> CoA + Malonyl-[acyl-carrier protein] in the cytosol. Malonyl Coenzyme A-Acp Transacylase (EC 2.3.1.85), encoded by SACG_RS12430. MetaNetX MNXR35619.
- acyl carrier protein + Acetyl-CoA <=> Acetyl-ACP + CoA in the cytosol. Acetyl Coenzyme A Acp Transacylase (EC 2.3.1.38), encoded by SACG_RS11220 and SACG_RS11225. MetaNetX MNXR35617.

Genes: SACG_RS07990, SACG_RS09560, SACG_RS08625, SACG_RS14620, SACG_RS14625, SACG_RS11220, SACG_RS11225, SACG_RS12430